reduced_model_S26 (LewisLabUCSD/iCHO3K): D-ALANINE METABOLISM
Organism: an organism or community that the file does not name
3 reactions and 3 genes.

- d-alanine [cytosol] -> d-alanine [peroxisome]. D-Alanine transport to perixosome, no gene assigned.
- h2o + o2 + d-alanine -> pyruvate + hydrogen peroxide + ammonium in the peroxisome. D-Alanine Oxidase (x) (EC 1.4.3.19, 1.4.3.3), encoded by Dao.
- H+ [cytosol] + pyruvate [cytosol] <-> pyruvate [peroxisome] + H+ [peroxisome]. pyruvate peroxisomal transport via proton symport, encoded by Slc16a1 or Slc16a7.